One subsystem of EMBL GEMs Staphylococcus pettenkoferi FDAARGOS 288, a genome-scale metabolic model of Staphylococcus pettenkoferi FDAARGOS 288: 3 reactions and 1 gene.
The model file names no subsystems; reactions are grouped by the subsystem or pathway that their identifiers have in BiGG, VMH, KEGG or MetaCyc, so a group may be only a fragment of its pathway.

- ATP + CoA + Hexadecanoate (n-C16:0) -> AMP + Palmitoyl-CoA (n-C16:0CoA) + Diphosphate in the cytosol. Fatty acid  CoA ligase  hexadecanoate (EC 6.2.1.3), encoded by WP_002472597.1.
- ATP + CoA + Hexadecenoate (n-C16:1) -> AMP + Hexadecenoyl-CoA (n-C16:1CoA) + Diphosphate in the cytosol. Fatty acid  CoA ligase  hexadecenoate, encoded by WP_002472597.1.
- ATP + CoA + Octadecenoate (n-C18:1) -> AMP + Octadecenoyl-CoA (n-C18:1CoA) + Diphosphate in the cytosol. Fatty acid  CoA ligase  octadecenoate, encoded by WP_002472597.1.

Subsystem: Fatty acid activation